One subsystem of Opt224308_1_SEED_model (taylor-oconnell/gapfilling_metabolic_networks), a genome-scale metabolic model of Bacillus subtilis subsp. subtilis str. 168: 9 reactions and 9 genes.
The model file names no subsystems; reactions are grouped by the subsystem or pathway that their identifiers have in BiGG, VMH, KEGG or MetaCyc, so a group may be only a fragment of its pathway.

- L-2-Amino-6-oxopimelate => H+ + H2O + tetrahydrodipicolinate in the cytosol. rxn03012 (EC 3.5.99.-), encoded by 0000000.0.peg.0.
- NADP + tetrahydrodipicolinate <=> Dihydrodipicolinate + H+ + NADPH in the cytosol. 2,3,4,5-Tetrahydrodipicolinate:NADP+ oxidoreductase (EC 1.3.1.26), encoded by 0000000.0.peg.2253.
- H2O + tetrahydrodipicolinate + Acetyl-CoA <=> L-2-Acetamido-6-oxopimelate + CoA in the cytosol. Acetyl-CoA:L-2,3,4,5-tetrahydrodipicolinate N2-acetyltransferase (EC 2.3.1.89), encoded by 0000000.0.peg.1420.
- N-acetyl-LL-2,6-diaminopimelate + 2-Oxoglutarate <=> L-2-Acetamido-6-oxopimelate + L-Glutamate in the cytosol. Acetyl-L,L-diaminopimelate aminotransferase (EC 2.6.1.-), encoded by 0000000.0.peg.1402.
- H2O + N-acetyl-LL-2,6-diaminopimelate <=> LL-2,6-Diaminopimelate + Acetate in the cytosol. N6-Acetyl-LL-2,6-diaminoheptanedioate amidohydrolase (EC 3.5.1.47), encoded by 0000000.0.peg.1421.
- LL-2,6-Diaminopimelate <=> meso-2,6-Diaminopimelate in the cytosol. LL-2,6-Diaminoheptanedioate 2-epimerase (EC 5.1.1.7), encoded by 0000000.0.peg.3223.
- H+ + meso-2,6-Diaminopimelate => CO2 + L-Lysine in the cytosol. meso-2,6-Diaminoheptanedioate carboxy-lyase (EC 4.1.1.20), encoded by 0000000.0.peg.2343.
- ATP + UDP-N-acetylmuramoyl-L-alanyl-D-glutamate + meso-2,6-Diaminopimelate => H+ + Phosphate + UDP-N-acetylmuramoyl-L-alanyl-D-gamma-glutamyl-meso-2-6-diaminopimelate + ADP in the cytosol. UDP-N-acetylmuramoyl-L-alanyl-D-glutamate:meso-2,6- (EC 6.3.2.13), encoded by 0000000.0.peg.1520.
- ATP + UDP-N-acetylmuramoyl-L-alanyl-D-gamma-glutamyl-meso-2-6-diaminopimelate + Ala-Ala => H+ + Phosphate + ADP + UDP-N-acetylmuramoyl-L-alanyl-D-glutamyl-6-carboxy-L-lysyl-D-alanyl- D-alanine in the cytosol. UDP-N-acetylmuramoyl-L-alanyl-D-glutamyl-meso-2,6- (EC 6.3.2.10), encoded by 0000000.0.peg.457.

Genes: 0000000.0.peg.0, 0000000.0.peg.1402, 0000000.0.peg.2253, 0000000.0.peg.1420, 0000000.0.peg.3223, 0000000.0.peg.1421, 0000000.0.peg.2343, 0000000.0.peg.1520, 0000000.0.peg.457

Subsystem: Lysine biosynthesis